One subsystem of 205920.11 (emmamglass/PATHGENN), a genome-scale metabolic model of Ehrlichia chaffeensis str. Arkansas: 7 reactions and 6 genes.
The model file names no subsystems; reactions are grouped by the subsystem or pathway that their identifiers have in BiGG, VMH, KEGG or MetaCyc, so a group may be only a fragment of its pathway.
The model names genes by KEGG entries, such as ech:ECH_1024. These are probably homologs, not this organism's own genes.

- ribose-5-phosphate + ATP <=> AMP + H+ + PRPP in the cytosol. 5-phosphoribose pyrophosphorylase (EC 2.7.6.1), encoded by ech:ECH_1024.
- ribose-5-phosphate <=> D-Ribulose5-phosphate in the cytosol. 5-phosphoribose isomerase (EC 5.3.1.6), encoded by ech:ECH_0638.
- deoxyribose-5-phosphate <=> Acetaldehyde + Glyceraldehyde3-phosphate in the cytosol. 2-Deoxy-D-Ribose-5-Phosphate Acetaldehyde-Lyase (D-Glyceraldehyde-3-Phosphate-Forming) (EC 4.1.2.4), encoded by tid:Thein_0176.
- D-Xylulose5-phosphate + alpha-D-Ribose 5-phosphate <=> Glyceraldehyde3-phosphate + Sedoheptulose7-phosphate in the cytosol. Transketolase (EC 2.2.1.1), encoded by ech:ECH_0465.
- D-Xylulose5-phosphate + D-Erythrose4-phosphate <=> 6-O-phosphonato-beta-D-fructofuranose + Glyceraldehyde3-phosphate in the cytosol. D-Fructose 6-phosphate:D-glyceraldehyde-3-phosphate glycolaldehyde transferase (EC 2.2.1.1), encoded by ech:ECH_0465.
- Glyceraldehyde3-phosphate + Sedoheptulose7-phosphate <=> D-fructose-6-phosphate + D-Erythrose4-phosphate in the cytosol. Transaldolase (EC 2.2.1.2), encoded by ech:ECH_0575.
- Ribose 1-phosphate <=> alpha-D-Ribose 5-phosphate in the cytosol. Phosphoglucomutase (EC 5.4.2.2, 5.4.2.7), encoded by scou:SCORR_v1c07590.

Subsystem: Pentose phosphate pathway